Glycolysis / Gluconeogenesis in Corynebacterium maris DSM 45190
Subsystem of KBase model GCF_000442645.1, a genome-scale metabolic model of Corynebacterium maris DSM 45190. It holds 17 reactions and 23 genes.
The model file names no subsystems; reactions are grouped by the subsystem or pathway that their identifiers have in BiGG, VMH, KEGG or MetaCyc, so a group may be only a fragment of its pathway.

1. ATP:pyruvate 2-O-phosphotransferase, EC 2.7.1.40
   ATP + Pyruvate ⇌ ADP + Phosphoenolpyruvate + H+  (cytosol)
   Genes: B841_RS08555

2. 2-phospho-D-glycerate hydro-lyase (phosphoenolpyruvate-forming), EC 4.2.1.11
   2-Phospho-D-glycerate ⇌ H2O + Phosphoenolpyruvate  (cytosol)
   Genes: B841_RS04500

3. GTP:oxaloacetate carboxy-lyase (adding GTP;phosphoenolpyruvate-forming), EC 4.1.1.32
   Oxaloacetate + GTP → CO2 + GDP + Phosphoenolpyruvate  (cytosol)
   Genes: B841_RS12115

4. 2-Phospho-D-glycerate 2,3-phosphomutase, EC 5.4.2.1, 5.4.2.11, 5.4.2.12
   2-Phospho-D-glycerate ⇌ 3-Phosphoglycerate  (cytosol)
   Genes: B841_RS09930 and B841_RS02080

5. ATP:3-phospho-D-glycerate 1-phosphotransferase, EC 2.7.2.3
   ATP + 3-Phosphoglycerate ⇌ ADP + 1,3-Bisphospho-D-glycerate  (cytosol)
   Genes: B841_RS07175

6. D-Glyceraldehyde-3-phosphate:NAD+ oxidoreductase(phosphorylating), EC 1.2.1.12, 1.2.1.59
   NAD + Phosphate + Glyceraldehyde3-phosphate ⇌ NADH + H+ + 1,3-Bisphospho-D-glycerate  (cytosol)
   Genes: B841_RS07180

7. 3-Phospho-D-glyceroyl phosphate phosphohydrolase, EC 3.6.1.7
   H2O + 1,3-Bisphospho-D-glycerate → Phosphate + H+ + 3-Phosphoglycerate  (cytosol)
   Genes: B841_RS08470

8. D-Glyceraldehyde-3-phosphate:NADP+ oxidoreductase(phosphorylating), EC 1.2.1.13, 1.2.1.59
   NADPH + H+ + 1,3-Bisphospho-D-glycerate → NADP + Phosphate + Glyceraldehyde3-phosphate  (cytosol)
   Genes: B841_RS04285

9. D-glyceraldehyde-3-phosphate aldose-ketose-isomerase, EC 5.3.1.1
   Glyceraldehyde3-phosphate ⇌ Glycerone-phosphate  (cytosol)
   Genes: B841_RS07170

10. Ethanol:NAD+ oxidoreductase, EC 1.1.1.1, 1.1.1.71
   NAD + Ethanol ⇌ NADH + H+ + Acetaldehyde  (cytosol)
   Genes: B841_RS00535 and B841_RS00970 and B841_RS00430

11. Acetaldehyde:NAD+ oxidoreductase, EC 1.2.1.3, 1.2.1.5
   H2O + NAD + Acetaldehyde → NADH + Acetate + 2 H+  (cytosol)
   Genes: B841_RS00415 and B841_RS06345 and B841_RS09575 and B841_RS12790

12. alpha-D-Glucose 1-phosphate 1,6-phosphomutase, EC 5.4.2.2, 5.4.2.5
   Glucose-1-phosphate ⇌ D-glucose-6-phosphate  (cytosol)
   Genes: B841_RS10920

13. alpha-D-Glucose 6-phosphate ketol-isomerase, EC 5.1.3.15, 5.3.1.9
   D-glucose-6-phosphate ⇌ beta-D-Glucose 6-phosphate  (cytosol)
   Genes: B841_RS04030

14. beta-D-Glucose 6-phosphate ketol-isomerase, EC 5.3.1.9
   beta-D-Glucose 6-phosphate ⇌ D-fructose-6-phosphate  (cytosol)
   Genes: B841_RS04030

15. D-glucose 1-epimerase, EC 5.1.3.3
   D-Glucose ⇌ beta-D-Glucose  (cytosol)
   Genes: B841_RS10015

16. 2-(alpha-Hydroxyethyl)thiamine diphosphate:lipoamide, EC 1.2.4.1
   Lipoamide + 2-Hydroxyethyl-ThPP ⇌ TPP + S-Acetyldihydrolipoamide  (cytosol)
   Genes: B841_RS09285

17. pyruvate:thiamin diphosphate acetaldehydetransferase (decarboxylating), EC 1.2.4.1, 2.2.1.6, 4.1.1.1
   Pyruvate + TPP + H+ → CO2 + 2-Hydroxyethyl-ThPP  (cytosol)
   Genes: (B841_RS06070 and B841_RS06075) or B841_RS09285

Genes: B841_RS09285, B841_RS08555, B841_RS07180, B841_RS00415, B841_RS06345, B841_RS09575, B841_RS12790, B841_RS12115, B841_RS04030, B841_RS07170, B841_RS07175, B841_RS09930, B841_RS02080, B841_RS08470, B841_RS00535, B841_RS00970, B841_RS00430, B841_RS06070, B841_RS06075, B841_RS04500, B841_RS04285, B841_RS10920, B841_RS10015